Sphingolipid metabolism in Cutibacterium acnes J165
Subsystem of AGORA2 Cutibacterium acnes J165, a genome-scale metabolic model of Cutibacterium acnes J165, version 2.01. It holds 8 reactions and 5 genes.

1. beta-D-Galactosyl-1,4-beta-D-glucosylceramide galactohydrolase (BGBGCGH)
   beta-D-Galactosyl-1,4-beta-D-glucosylceramide + H2O ⇌ D-Galactose + D-glucosyl-N-acylsphingosine  (cytosol)
   Genes: WP_002516535.1 or HMPREF9207_RS03390

2. beta-D-Galactosyl-1,4-beta-D-glucosylceramide galactohydrolase (BGSLGCGH)
   beta-D-Galactosyl-1,4-beta-D-glucosylceramide + H2O ⇌ beta D-Galactose + D-glucosyl-N-acylsphingosine  (cytosol)
   Genes: HMPREF9207_RS03390 or WP_002516535.1

3. Phosphatidate Phosphatase (HMR_0767), EC 3.1.3.4
   ceramide 1-phosphate(2-) + H2O → N-acylsphingosine + phosphate  (cytosol)
   Genes: WP_032497236.1

4. Phosphatidate Phosphatase (HMR_0775), EC 3.1.3.4
   H2O + sphingosine 1-phosphate(1-) → phosphate + sphingosine(1+)  (cytosol)
   Genes: WP_032497236.1

5. Sphingomyelin Phosphodiesterase (HMR_0795), EC 3.1.4.12
   H2O + sphingomyelin betaine → choline phosphate(1-) + N-acylsphingosine + H+  (cytosol)
   Genes: HMPREF9207_RS05700

6. S-Adenosyl-L-Methionine:Phosphodimethylethanolamine N-Methyltransferase (r0789), EC 2.1.1.103
   Phosphodimethylethanolamine + S-Adenosyl-L-methionine ⇌ S-Adenosyl-L-homocysteine + choline phosphate(1-)  (cytosol)
   Genes: WP_002515085.1

7. S-Adenosyl-L-Methionine:Methylethanolamine Phosphate N-Methyltransferase (r0788), EC 2.1.1.103
   N-methylethanolaminium phosphate(1-) + S-Adenosyl-L-methionine ⇌ Phosphodimethylethanolamine + S-Adenosyl-L-homocysteine + 2 H+  (cytosol)
   Genes: WP_002515085.1

8. 3-Sn-Phosphatidate Phosphohydrolase Sphingolipid Metabolism (r0787), EC 3.1.3.4
   H2O + (2S,3R)-2-azaniumyl-3-hydroxyoctadecyl phosphate → phosphate + sphinganine(1+)  (cytosol)
   Genes: WP_032497236.1